Purine synthesis in Bacteroides sp 3 1 19
Subsystem of AGORA2 Bacteroides sp 3 1 19, a genome-scale metabolic model of Bacteroides sp 3 1 19, version 2.01. It holds 12 reactions and 12 genes.

1. adenylsuccinate lyase (ADSL1r), EC 4.3.2.2
   N6-(1,2-Dicarboxyethyl)-AMP <-> AMP + Fumarate  (cytosol)
   Genes: 469592.4.peg.621
   Rhea 16856; KEGG R01083; MetaNetX MNXR95493

2. adenylosuccinate lyase (ADSL2r), EC 4.3.2.2
   (S)-2-[5-Amino-1-(5-phospho-D-ribosyl)imidazole-4-carboxamido]succinate <-> 5-Amino-1-(5-Phospho-D-ribosyl)imidazole-4-carboxamide + Fumarate  (cytosol)
   Genes: 469592.4.peg.621
   MetaNetX MNXR95494

3. Phosphoribosylaminoimidazolecarboxamide Formyltransferase (AICART), EC 2.1.2.3
   10-Formyltetrahydrofolate + 5-Amino-1-(5-Phospho-D-ribosyl)imidazole-4-carboxamide <-> 5-Formamido-1-(5-phospho-D-ribosyl)imidazole-4-carboxamide + 5,6,7,8-Tetrahydrofolate  (cytosol)
   Genes: 469592.4.2418_12.peg
   Rhea 22195; KEGG R04560; MetaNetX MNXR95639

4. IMP Cyclohydrolase (IMPC), EC 2.1.2.3, 3.5.4.10
   H2O + IMP <-> 5-Formamido-1-(5-phospho-D-ribosyl)imidazole-4-carboxamide  (cytosol)
   Genes: 469592.4.2418_12.peg
   Rhea 18448; KEGG R01127; MetaNetX MNXR100783

5. Glutamine Phosphoribosyldiphosphate Amidotransferase (GLUPRT), EC 2.4.2.14
   L-glutamine + H2O + 5-Phospho-alpha-D-ribose 1-diphosphate -> L-glutamate + Diphosphate + 5-Phospho-beta-D-ribosylamine  (cytosol)
   Genes: 469592.4.1387.peg or 469592.4.3591.peg
   Rhea 14908; KEGG R01072; MetaNetX MNXR100287

6. phosphoribosylglycinamide synthetase (PRAGS), EC 6.3.4.13
   ATP + Glycine + 5-Phospho-beta-D-ribosylamine -> ADP + N1-(5-Phospho-D-ribosyl)glycinamide + H+ + phosphate  (cytosol)
   Genes: 469592.4.959.peg
   MetaNetX MNXR69784

7. phosphoribosylglycinamide formyltransferase, irreversible (GARFTi), EC 2.1.2.2
   10-Formyltetrahydrofolate + N1-(5-Phospho-D-ribosyl)glycinamide -> N2-Formyl-N1-(5-phospho-D-ribosyl)glycinamide + H+ + 5,6,7,8-Tetrahydrofolate  (cytosol)
   Genes: 469592.4.3996_3.peg or 469592.4.457_4.peg
   MetaNetX MNXR2551

8. Phosphoribosylformylglycinamidine Synthase (PRFGS), EC 6.3.5.3
   ATP + N2-Formyl-N1-(5-phospho-D-ribosyl)glycinamide + L-glutamine + H2O -> ADP + 2-(Formamido)-N1-(5-phospho-D-ribosyl)acetamidine + L-glutamate + H+ + phosphate  (cytosol)
   Genes: 469592.4.3311_5_6.peg or 469592.4.3311_5_6.peg
   MetaNetX MNXR103165

9. phosphoribosylaminoimidazole synthase (PRAIS), EC 6.3.3.1
   ATP + 2-(Formamido)-N1-(5-phospho-D-ribosyl)acetamidine -> ADP + 5-amino-1-(5-phospho-D-ribosyl)imidazole + 2 H+ + phosphate  (cytosol)
   Genes: 469592.4.2188_8.peg
   MetaNetX MNXR103157

10. Phosphoribosylaminoimidazole carboxylase (AIRC4), EC 4.1.1.21
   5-amino-1-(5-phospho-D-ribosyl)imidazole + ATP + Bicarbonate -> 5-amino-1-(5-phospho-D-ribosyl)imidazole-4-carboxylate + ADP + H+ + phosphate  (cytosol)
   Genes: 469592.4.83_22.peg
   MetaNetX MNXR79878

11. phosphoribosylaminoimidazolesuccinocarboxamide synthase (PRASCSi), EC 6.3.2.6
   5-amino-1-(5-phospho-D-ribosyl)imidazole-4-carboxylate + L-aspartate + ATP -> (S)-2-[5-Amino-1-(5-phospho-D-ribosyl)imidazole-4-carboxamido]succinate + ADP + H+ + phosphate  (cytosol)
   Genes: 469592.4.2317_10.peg
   MetaNetX MNXR103158

12. GAR transformylase-T (GART), EC 2.1.2.-
   ATP + Formate + N1-(5-Phospho-D-ribosyl)glycinamide -> ADP + N2-Formyl-N1-(5-phospho-D-ribosyl)glycinamide + H+ + phosphate  (cytosol)
   Genes: 469592.4.peg.457
   MetaNetX MNXR2552

Genes: 469592.4.peg.621, 469592.4.2418_12.peg, 469592.4.83_22.peg, 469592.4.3996_3.peg, 469592.4.457_4.peg, 469592.4.peg.457, 469592.4.1387.peg, 469592.4.3591.peg, 469592.4.959.peg, 469592.4.2188_8.peg, 469592.4.2317_10.peg, 469592.4.3311_5_6.peg